Pathway: Ether lipid metabolism - Coxiella burnetii CbuG_Q212
KEGG pathway cbg00565
Organism: Coxiella burnetii CbuG_Q212 (Prokaryotes > Bacteria > other Gammaproteobacteria > Coxiella)
Derived from the reference map by orthology, which does not show that the pathway is active here.
Class: Metabolism > Lipid metabolism

Reactions
O-1-Alk-1-enyl-2-acyl-sn-glycero-3-phosphoethanolamine => 1-(1-Alkenyl)-sn-glycero-3-phosphoethanolamine. O-1-Alk-1-enyl-2-acyl-sn-glycero-3-phosphoethanolamine + H2O <=> 1-(1-Alkenyl)-sn-glycero-3-phosphoethanolamine + Carboxylate (R07379, EC 3.1.1.4). Catalysed by phospholipase A1/A2: CbuG_1524.
1-Radyl-2-acyl-sn-glycero-3-phosphocholine => 1-Organyl-2-lyso-sn-glycero-3-phosphocholine. 1-Radyl-2-acyl-sn-glycero-3-phosphocholine + H2O <=> 1-Organyl-2-lyso-sn-glycero-3-phosphocholine + Carboxylate (R07387, EC 3.1.1.4). Catalysed by phospholipase A1/A2: CbuG_1524.
Acylglycerone phosphate => O-Alkylglycerone phosphate. Acylglycerone phosphate + Long-chain alcohol <=> O-Alkylglycerone phosphate + Long-chain acid anion (R04311, EC 2.5.1.26). Catalysed by alkyldihydroxyacetonephosphate synthase: CbuG_0296.
